Cysteine and methionine metabolism in Sorghum bicolor
Subsystem of Sorghum_bicolor_SEED_model (dengxiao01/model_contorl), a genome-scale metabolic model of Sorghum bicolor. It holds 25 reactions and 25 genes.
The model file names no subsystems; reactions are grouped by the subsystem or pathway that their identifiers have in BiGG, VMH, KEGG or MetaCyc, so a group may be only a fragment of its pathway.

- H2O + ATP + L-Methionine → Phosphate + PPi + S-Adenosyl-L-methionine + H+ in the nucleus_0. ATP L methionine S adenosyltransferase n0 (EC 2.5.1.6), encoded by Sobic.003G140000.1 or Sobic.009G033600.1.
- Acetyl-CoA + L-Serine → CoA + O-Acetyl-L-serine in the cytosol_0. acetyl CoA L serine O acetyltransferase (EC 2.3.1.30), encoded by Sobic.009G209200.1 or Sobic.001G514800.1 or Sobic.003G279500.1.
- H2S + O-Acetyl-L-serine ⇌ Acetate + L-Cysteine in the cytosol_0. O3 acetyl L serine hydrogen sulfide 2 amino 2 carboxyethyltransferase (EC 2.5.1.47, 2.5.1.65), encoded by Sobic.003G110100.1 or Sobic.006G016900.1 or Sobic.006G077900.1.
- L-Cysteine + O-Acetyl-L-homoserine ⇌ Acetate + H+ + Cystathionine in the cytosol_0. O-Acetyl-L-homoserine succinate-lyase (adding cysteine) (EC 2.5.1.48), encoded by unknown gene.
- Acetyl-CoA + L-Serine → CoA + O-Acetyl-L-serine in the stroma_0. acetyl CoA L serine O acetyltransferase d0 (EC 2.3.1.30), encoded by Sobic.009G209200.1 or Sobic.001G514800.1 or Sobic.003G279500.1.
- H2S + O-Acetyl-L-serine ⇌ Acetate + L-Cysteine in the stroma_0. O3 acetyl L serine hydrogen sulfide 2 amino 2 carboxyethyltransferase d0 (EC 2.5.1.47, 2.5.1.65), encoded by Sobic.003G110100.1 or Sobic.006G016900.1 or Sobic.006G077900.1.
- Acetyl-CoA + L-Serine → CoA + O-Acetyl-L-serine in the mitochondria_0. acetyl CoA L serine O acetyltransferase m0 (EC 2.3.1.30), encoded by Sobic.009G209200.1 or Sobic.001G514800.1 or Sobic.003G279500.1.
- H2S + O-Acetyl-L-serine ⇌ Acetate + L-Cysteine in the mitochondria_0. O3 acetyl L serine hydrogen sulfide 2 amino 2 carboxyethyltransferase m0 (EC 2.5.1.47, 2.5.1.65), encoded by Sobic.003G110100.1 or Sobic.006G016900.1 or Sobic.006G077900.1.
- Homocysteine + 5-Methyltetrahydrofolate ⇌ L-Methionine + Tetrahydrofolate in the peroxisome_0. 5-Methyltetrahydrofolate:L-homocysteine S-methyltransferase (EC 2.1.1.13), encoded by unknown gene.
- O2 + 1,2-dihydroxy-3-keto-5-methylthiopentene → Formate + 2 H+ + 4-methylthio 2-oxobutyrate in the cytosol_0. 1 2 dihydroxy 5 methylthiopent 1 en 3 one oxygen oxidoreductase formate forming (EC 1.13.11.54), encoded by Sobic.001G496300.1 or Sobic.001G243100.1 or Sobic.001G243200.1.
- methylthioribulose-1-phosphate → H2O + 2,3-diketo5-methylthio-1-phosphopentane in the stroma_0. S-Methyl-5-thio-D-ribulose-1-phosphate hydro-lyase (EC 4.2.1.109), encoded by Sobic.K019300.1.
- 2-Hydroxy-3-keto-5-methylthiopentenyl-1-phosphate → 2,3-diketo5-methylthio-1-phosphopentane in the stroma_0. 2 3 diketo 5 methylthiopentyl 1 phosphate keto enol isomerase d0 (EC 3.1.3.77, 5.3.2.5), encoded by Sobic.K019300.1.
- H2O + 2-Hydroxy-3-keto-5-methylthiopentenyl-1-phosphate ⇌ Phosphate + 1,2-dihydroxy-3-keto-5-methylthiopentene in the stroma_0. 2 hydroxy 5 methylthio 3 oxopent 1 enyl phosphate phosphohydrolase d0 (EC 3.1.3.77, 3.1.3.87), encoded by Sobic.K019300.1.
- H2O + (2R)-2-azaniumyl-4-{[(2R)-2-azaniumyl-2-carboxylatoethyl]sulfanyl}butanoate → NH3 + Pyruvate + Homocysteine in the stroma_0. L cystathionine L homocysteine lyase deaminating pyruvate forming d0 (EC 4.4.1.8), encoded by Sobic.010G059200.1.
- Homocysteine + 5-Methyltetrahydrofolate ⇌ L-Methionine + Tetrahydrofolate in the stroma_0. 5-Methyltetrahydrofolate:L-homocysteine S-methyltransferase (EC 2.1.1.13), encoded by unknown gene.
- H2O + ATP + L-Methionine → Phosphate + PPi + S-Adenosyl-L-methionine + H+ in the cytosol_0. ATP L methionine S adenosyltransferase (EC 2.5.1.6), encoded by Sobic.003G140000.1 or Sobic.009G033600.1.
- S-Adenosyl-L-methionine ⇌ H+ + 5-Methylthioadenosine + 1-Aminocyclopropane-1-carboxylate in the cytosol_0. S adenosyl L methionine methylthioadenosine lyase 1 aminocyclopropane 1 carboxylate forming (EC 4.4.1.14), encoded by Sobic.003G033900.1 or Sobic.001G105900.1 or Sobic.006G187900.1.
- H2O + 5-Methylthioadenosine ⇌ Adenine + 5-Methylthio-D-ribose in the cytosol_0. Methylthioadenosine methylthioribohydrolase (EC 3.2.2.16, 3.2.2.9), encoded by Sobic.007G193200.1.
- ATP + 5-Methylthio-D-ribose → ADP + H+ + methylthioribose-1-phosphate in the cytosol_0. ATP:S5-methyl-5-thio-D-ribose 1-phosphotransferase (EC 2.7.1.100), encoded by Sobic.006G259700.1 or Sobic.006G259600.1.
- methylthioribose-1-phosphate ⇌ methylthioribulose-1-phosphate in the cytosol_0. 5-Methylthio-5-deoxy-D-ribose-1-phosphate ketol-isomerase (EC 5.3.1.23), encoded by Sobic.005G100800.1.
- methylthioribulose-1-phosphate → H2O + 2,3-diketo5-methylthio-1-phosphopentane in the cytosol_0. S-Methyl-5-thio-D-ribulose-1-phosphate hydro-lyase (EC 4.2.1.109), encoded by Sobic.K019300.1.
- S-Adenosyl-L-methionine + Homocysteine → S-Adenosyl-homocysteine + L-Methionine + H+ in the cytosol_0. S-Adenosyl-L-methionine:L-homocysteine S-methyltransferase (EC 2.1.1.10), encoded by Sobic.003G312300.1 or Sobic.008G161700.1 or Sobic.001G453100.1.
- H2O + S-Adenosyl-homocysteine ⇌ Homocysteine + Adenosine in the cytosol_0. S-Adenosyl-L-homocysteine hydrolase (EC 3.3.1.1), encoded by Sobic.005G112800.1.
- Homocysteine + 5-Methyltetrahydrofolate ⇌ L-Methionine + Tetrahydrofolate in the cytosol_0. 5-Methyltetrahydrofolate:L-homocysteine S-methyltransferase (EC 2.1.1.13), encoded by unknown gene.
- H2O + L-Methionine → NH3 + 2-Oxobutyrate + MTTL in the cytosol_0. L methionine methanethiol lyase deaminating2 oxobutanoate forming (EC 4.4.1.11), encoded by Sobic.001G116100.1.